One subsystem of BR_LR_Cellulose (itsamit/BovineGut), a genome-scale metabolic model of an organism or community that the file does not name: 22 reactions and 24 genes.
The model file names no subsystems; reactions are grouped by the subsystem or pathway that their identifiers have in BiGG, VMH, KEGG or MetaCyc, so a group may be only a fragment of its pathway.

reaction | equation | compartment | EC | gene rule | PMID
ATP:D-ribose 5-phosphotransferase | ATP + D-Ribose <=> ribose-5-phosphate + ADP + H+ | c0br | 2.7.1.15 | fig|6666666.1104739.peg.1462 | -
ATP D ribose 5 phosphate diphosphotransferase | ATP + ribose-5-phosphate <=> AMP + H+ + PRPP | c0br | 2.7.6.1 | fig|6666666.1104739.peg.1463 or fig|6666666.1104739.peg.342 | -
Sedoheptulose 7 phosphate D glyceraldehyde 3 phosphate glycolaldehyde transferase | Glyceraldehyde3-phosphate + Sedoheptulose7-phosphate <=> ribose-5-phosphate + D-Xylulose5-phosphate | c0br | 2.2.1.1 | fig|6666666.1104739.peg.396 | -
D-Ribulose-5-phosphate 3-epimerase | D-Ribulose5-phosphate <=> D-Xylulose5-phosphate | c0br | 5.1.3.1 | fig|6666666.1104739.peg.274 or fig|6666666.1104739.peg.1929 | -
D Xylulose 5 phosphate D glyceraldehyde 3 phosphate lyase adding phosphate acetyl phosphate forming | Phosphate + D-Xylulose5-phosphate => H2O + Glyceraldehyde3-phosphate + Acetylphosphate | c0br | 4.1.2.22, 4.1.2.9 | fig|6666666.1104739.peg.157 | -
sedoheptulose 7 phosphate D glyceraldehyde 3 phosphate glyceronetransferase | Sedoheptulose7-phosphate + Glyceraldehyde3-phosphate <=> D-fructose-6-phosphate + D-Erythrose4-phosphate | c0br | 2.2.1.2 | fig|6666666.1104739.peg.395 | -
ATP R glycerate 2 phosphotransferase | ATP + Glycerate <=> ADP + H+ + 2-Phospho-D-glycerate | c0br | 2.7.1.-, 2.7.1.165, 2.7.1.31 | fig|6666666.1104739.peg.9 | -
Deoxyribokinase | deoxyribose-5-phosphate + ADP + H+ <=> Thyminose + ATP | c0br | 2.7.1.15 | fig|6666666.1104739.peg.1462 | -
beta-D-Glucose-6-phosphate:NADP+ 1-oxoreductase | NADP + beta-D-Glucose 6-phosphate <=> NADPH + H+ + 6-phospho-D-glucono-1-5-lactone | c0br | 1.1.1.49 | fig|6666666.1104739.peg.96 | -
6-Phospho-D-glucono-1,5-lactone lactonohydrolase | 6-phospho-D-glucono-1-5-lactone + H2O => H+ + 6-Phospho-D-gluconate | c0br | 3.1.1.31 | fig|6666666.1104739.peg.94 | -
6-Phospho-D-gluconate:NADP+ 2-oxidoreductase (decarboxylating) | NADP + 6-Phospho-D-gluconate => NADPH + CO2 + D-Ribulose5-phosphate | c0br | 1.1.1.351, 1.1.1.44 | fig|6666666.1104739.peg.93 | -
ATP:D-ribose 5-phosphotransferase | ATP + D-Ribose <=> ADP + H+ + ribose-5-phosphate | c0lr | 2.7.1.15 | fig|6666666.1104740.peg.924 | -
ATP D ribose 5 phosphate diphosphotransferase | ATP + ribose-5-phosphate <=> AMP + H+ + PRPP | c0lr | 2.7.6.1 | fig|6666666.1104740.peg.1882 or fig|6666666.1104740.peg.2124 | -
Sedoheptulose 7 phosphate D glyceraldehyde 3 phosphate glycolaldehyde transferase | Glyceraldehyde3-phosphate + Sedoheptulose7-phosphate <=> ribose-5-phosphate + D-Xylulose5-phosphate | c0lr | 2.2.1.1 | fig|6666666.1104740.peg.1201 | -
D-Ribose 1,5-phosphomutase | Ribose 1-phosphate <=> ribose-5-phosphate | c0lr | 5.4.2.2, 5.4.2.7 | fig|6666666.1104740.peg.331 | -
D-Ribulose-5-phosphate 3-epimerase | D-Ribulose5-phosphate <=> D-Xylulose5-phosphate | c0lr | 5.1.3.1 | fig|6666666.1104740.peg.890 or fig|6666666.1104740.peg.1665 | -
D Xylulose 5 phosphate D glyceraldehyde 3 phosphate lyase adding phosphate acetyl phosphate forming | Phosphate + D-Xylulose5-phosphate => H2O + Glyceraldehyde3-phosphate + Acetylphosphate | c0lr | 4.1.2.22, 4.1.2.9 | fig|6666666.1104740.peg.1553 | -
ATP R glycerate 2 phosphotransferase | ATP + Glycerate <=> ADP + H+ + 2-Phospho-D-glycerate | c0lr | 2.7.1.-, 2.7.1.165, 2.7.1.31 | fig|6666666.1104740.peg.552 | -
Deoxyribokinase | deoxyribose-5-phosphate + ADP + H+ <=> Thyminose + ATP | c0lr | 2.7.1.15 | fig|6666666.1104740.peg.924 | -
beta-D-Glucose-6-phosphate:NADP+ 1-oxoreductase | NADP + beta-D-Glucose 6-phosphate <=> NADPH + H+ + 6-phospho-D-glucono-1-5-lactone | c0lr | 1.1.1.49 | fig|6666666.1104740.peg.1452 | -
6-Phospho-D-glucono-1,5-lactone lactonohydrolase | 6-phospho-D-glucono-1-5-lactone + H2O => H+ + 6-Phospho-D-gluconate | c0lr | 3.1.1.31 | fig|6666666.1104740.peg.1863 | -
6-Phospho-D-gluconate:NADP+ 2-oxidoreductase (decarboxylating) | NADP + 6-Phospho-D-gluconate => NADPH + CO2 + D-Ribulose5-phosphate | c0lr | 1.1.1.351, 1.1.1.44 | fig|6666666.1104740.peg.2214 | -

Subsystem: Pentose phosphate pathway